lipoate salvage I in an organism or community that the file does not name
Subsystem of DP (cumbof/muODE), a genome-scale metabolic model of an organism or community that the file does not name. It holds 3 reactions and 1 gene.

1. ATP:lipoate adenylyltransferase, EC 6.3.1.20
   ATP + Lipoate -> PPi + Lipoyl-AMP  (cytosol)
   Genes: DS996359_1_541

2. rxn07585, EC 6.3.1.20
   Lipoyl-AMP + Apoprotein -> 2 H+ + AMP + Protein N6-(lipoyl)lysine  (cytosol)
   Genes: DS996359_1_541

3. ATP:lipoate adenylyltransferase, EC 6.3.1.20
   ATP + (R)-Lipoic acid -> PPi + Lipoyl-AMP  (cytosol)
   Genes: DS996359_1_541